Path2Models BMID000000141221: One carbon pool by folate
Organism: Pectobacterium carotovorum subsp. carotovorum (strain PC1)
25 reactions and 19 genes.
The model assigns no subsystems; reactions are grouped by the KEGG pathway of their KEGG reaction, so a group may be only a fragment of its pathway. Arrows are two-way because the pipeline did not curate directions.

1. 5,10-Methylenetetrahydrofolate:dUMP C-methyltransferase (MNXR5095_i), EC 2.1.1.45
   (6R)-5,10-methylenetetrahydrofolate + dUMP <=> dTMP + dihydrofolate(2-)  (intracellular)
   Genes: PC1_0907

2. 5,6,7,8-tetrahydrofolate:NAD+ oxidoreductase (MNXR14705_i), EC 1.5.1.3
   H(+) + NADH(2-) + dihydrofolate(2-) <=> (6S)-5,6,7,8-tetrahydrofolate + NAD(+)  (intracellular)
   Genes: PC1_2270 or PC1_3641

3. dihydrofolate:NAD+ oxidoreductase (MNXR14999_i), EC 1.5.1.3
   H(+) + NADH(2-) + folate <=> dihydrofolate(2-) + NAD(+)  (intracellular)
   Genes: PC1_3641

4. 5,6,7,8-tetrahydrofolate:NADP+ oxidoreductase (MNXR1561_i), EC 1.5.1.3
   H(+) + dihydrofolate(2-) + NADPH <=> NADP(+) + (6S)-5,6,7,8-tetrahydrofolate  (intracellular)
   Genes: PC1_2270 or PC1_3641

5. dihydrofolate:NADP+ oxidoreductase (MNXR2269_i), EC 1.5.1.3
   H(+) + NADPH + folate <=> dihydrofolate(2-) + NADP(+)  (intracellular)
   Genes: PC1_3641

6. 5-methyltetrahydrofolate:NADP+ oxidoreductase (MNXR3645_i), EC 1.5.1.20, 1.7.99.5
   H(+) + (6R)-5,10-methylenetetrahydrofolate + NADPH <=> 5-methyltetrahydrofolate(2-) + NADP(+)  (intracellular)
   Genes: PC1_0185

7. 5-Methyltetrahydrofolate:L-homocysteine S-methyltransferase (MNXR3495_i), EC 2.1.1.13, 2.1.1.14
   L-methionine zwitterion + (6S)-5,6,7,8-tetrahydrofolate <=> homocysteine zwitterion + 5-methyltetrahydrofolate(2-)  (intracellular)
   Genes: PC1_3775 or PC1_1011 or PC1_1464 or PC1_1535 or PC1_4073

8. 5-methyltetrahydrofolate:NAD+ oxidoreductase (MNXR3644_i), EC 1.5.1.20
   H(+) + NADH(2-) + (6R)-5,10-methylenetetrahydrofolate <=> 5-methyltetrahydrofolate(2-) + NAD(+)  (intracellular)
   Genes: PC1_0185

9. 5-methyltetrahydrofolate:ferredoxin oxidoreductase (MNXR8683_i), EC 1.5.7.1
   2 H(+) + 2 reduced ferredoxin + (6R)-5,10-methylenetetrahydrofolate <=> 2 oxidized ferredoxin + 5-methyltetrahydrofolate(2-)  (intracellular)
   Genes: PC1_0185

10. 5,6,7,8-tetrahydrofolate:NAD+ oxidoreductase (MNXR14706_i), EC 1.5.1.3
   2 H(+) + 2 NADH(2-) + folate <=> (6S)-5,6,7,8-tetrahydrofolate + 2 NAD(+)  (intracellular)
   Genes: PC1_3641

11. 5,10-methylenetetrahydrofolate:NAD+ oxidoreductase (MNXR3643_i), EC 1.5.1.15, 1.5.1.5
   (6R)-5,10-methylenetetrahydrofolate + NAD(+) <=> NADH(2-) + (6R)-5,10-methenyltetrahydrofolate  (intracellular)
   Genes: PC1_2931

12. R04326 (MNXR15637_i), EC 2.1.2.2
   H2O + N(1)-(5-phospho-D-ribosyl)glycinamide(1-) + (6R)-5,10-methenyltetrahydrofolate <=> 2 H(+) + N(2)-formyl-N(1)-(5-phospho-D-ribosyl)glycinamide(2-) + (6S)-5,6,7,8-tetrahydrofolate  (intracellular)
   Genes: PC1_1128 or PC1_1834

13. 10-Formyltetrahydrofolate:5'-phosphoribosylglycinamide formyltransferase (MNXR2551_i), EC 2.1.2.2
   H(+) + N(2)-formyl-N(1)-(5-phospho-D-ribosyl)glycinamide(2-) + (6S)-5,6,7,8-tetrahydrofolate <=> 10-formyltetrahydrofolate(2-) + N(1)-(5-phospho-D-ribosyl)glycinamide(1-)  (intracellular)
   Genes: PC1_1128 or PC1_1834 or PC1_0225

14. 10-Formyltetrahydrofolate:5'-phosphoribosyl-5-amino-4-imidazolecarboxamide formyltransferase (MNXR588_i), EC 2.1.2.3
   10-formyltetrahydrofolate(2-) + 5-amino-1-(5-phospho-D-ribosyl)imidazole-4-carboxamide(2-) <=> 5-formamido-1-(5-phospho-D-ribosyl)imidazole-4-carboxamide(2-) + (6S)-5,6,7,8-tetrahydrofolate  (intracellular)
   Genes: PC1_0225 or PC1_1128 or PC1_1834

15. 5,10-Methylenetetrahydrofolate:glycine hydroxymethyltransferase (MNXR2619_i), EC 2.1.2.1
   (6R)-5,10-methylenetetrahydrofolate + H2O + glycine <=> L-serine + (6S)-5,6,7,8-tetrahydrofolate  (intracellular)
   Genes: PC1_3044 or PC1_3838 or PC1_0622

16. S-aminomethyldihydrolipoylprotein:(6S)-tetrahydrofolate aminomethyltransferase (ammonia-forming) (MNXR55550_i), EC 2.1.2.10
   NH4(+) + dihydrolipoylprotein + (6R)-5,10-methylenetetrahydrofolate <=> (6S)-5,6,7,8-tetrahydrofolate + S(8)-aminomethyldihydrolipoylprotein  (intracellular)
   Genes: PC1_0622 or PC1_3044 or PC1_3838

17. 10-Formyltetrahydrofolate amidohydrolase (MNXR2317_i), EC 3.5.1.10
   H2O + 10-formyltetrahydrofolate(2-) <=> H(+) + formate + (6S)-5,6,7,8-tetrahydrofolate  (intracellular)
   Genes: PC1_1976

18. Formate:tetrahydrofolate ligase (ADP-forming) (MNXR2319_i), EC 3.5.4.9, 6.3.4.3
   ATP + formate + (6S)-5,6,7,8-tetrahydrofolate <=> 10-formyltetrahydrofolate(2-) + ADP + phosphate  (intracellular)
   Genes: PC1_0225 or PC1_1128 or PC1_1834

19. 5,10-Methenyltetrahydrofolate 5-hydrolase (decyclizing) (MNXR3641_i), EC 3.5.4.9, 6.3.4.3
   H2O + (6R)-5,10-methenyltetrahydrofolate <=> H(+) + 10-formyltetrahydrofolate(2-)  (intracellular)
   Genes: PC1_2931

20. 10-Formyltetrahydrofolate:L-methionyl-tRNA N-formyltransferase (MNXR55425_i), EC 2.1.2.9
   (6S)-5,6,7,8-tetrahydrofolate + N-formylmethionyl-tRNA(fMet) <=> 10-formyltetrahydrofolate(2-) + Met-tRNA(Met)  (intracellular)
   Genes: PC1_3790

21. 5,6,7,8-tetrahydrofolate:NADP+ oxidoreductase (MNXR14707_i), EC 1.5.1.3
   2 H(+) + 2 NADPH + folate <=> 2 NADP(+) + (6S)-5,6,7,8-tetrahydrofolate  (intracellular)
   Genes: PC1_3641

22. 5,10-methylenetetrahydrofolate:NADP+ oxidoreductase (MNXR3642_i), EC 1.5.1.5
   (6R)-5,10-methylenetetrahydrofolate + NADP(+) <=> (6R)-5,10-methenyltetrahydrofolate + NADPH  (intracellular)
   Genes: PC1_2931

23. 5-Formyltetrahydrofolate cyclo-ligase (ADP-forming) (MNXR55443_i), EC 6.3.3.2
   H(+) + ATP + 5-Formyltetrahydrofolate <=> H(+) + (6R)-5,10-methenyltetrahydrofolate + ADP + phosphate  (intracellular)
   Genes: PC1_0447

24. S-Aminomethyldihydrolipoylprotein:(6S)-tetrahydrofolate aminomethyltransferase (ammonia-forming) (MNXR55428_i), EC 2.1.2.10
   H2O + (6R)-5,10-methenyltetrahydrofolate <=> H(+) + 5-Formyltetrahydrofolate  (intracellular)
   Genes: PC1_0622

25. 5,10-Methylenetetrahydrofolate:D-alanine 2-hydroxymethyltransferase (MNXR14750_i), EC 2.1.2.7
   D-alanine zwitterion + (6R)-5,10-methylenetetrahydrofolate + H2O <=> 2-methylserine zwitterion + (6S)-5,6,7,8-tetrahydrofolate  (intracellular)
   Genes: PC1_0622 or PC1_3044 or PC1_3838